1313.39228 (emmamglass/Bacterial_Pathogens_GENRE_Database): Butirosin and neomycin biosynthesis
Organism: an organism or community that the file does not name
3 reactions and 5 genes.
The model file names no subsystems; reactions are grouped by the subsystem or pathway that their identifiers have in BiGG, VMH, KEGG or MetaCyc, so a group may be only a fragment of its pathway.
The model names genes by KEGG entries, such as lpw:LpgJCM5343_16810. These are probably homologs, not this organism's own genes.

reaction | equation | compartment | EC | gene rule | PMID
rxn15849_c: 2'-N-acetylparomamine acetylhydrolase | 2'-N-Acetylparomamine + H2O ⇌ Paromamine + Acetate | cytosol | 3.5.1.-, 3.5.1.112 | ag:BAE07068 | -
rxn03974_c: FMNH2:NAD+ oxidoreductase | NAD + FMNH2 ⇌ NADH + FMN + H+ | cytosol | 1.5.1.-, 1.5.1.29, 1.5.1.39 | lpw:LpgJCM5343_16810 or lpw:LpgJCM5343_16820 or lga:LGAS_1750 | -
rxn13939_c: FMN reductase | NADPH + FMN + H+ ⇌ NADP + FMNH2 | cytosol | 1.5.1.-, 1.5.1.29, 1.5.1.38 | pnp:IJ22_29990 | -